Aliivibrio_sp_A17_bc61_testmultiplegenomes (TheMEMOLab/SalmonMicrobialGenomeAtlas_SMGA), a genome-scale metabolic model of an organism or community that the file does not name: subsystems with one or two reactions

1. (S)-3-Hydroxybutanoyl-coa[c] 3-epimerase
   (S)-3-hydroxybutanoyl-CoA(4-) ⇌ (R)-3-hydroxybutanoyl-CoA(4-)  (cytosol)
   Genes: Aliivibrio_sp._A17_bc61__testmultiplegenomes.RAST.CDS.1579 or Aliivibrio_sp._A17_bc61__testmultiplegenomes.RAST.CDS.1580 or Aliivibrio_sp._A17_bc61__testmultiplegenomes.RAST.CDS.2343
2. acyl-CoA dehydrogenase (butanoyl-CoA), EC 1.3.1.44, 1.3.1.9, 1.3.99.2
   crotonoyl-CoA(4-) + H+ + NADH ⇌ Butanoyl-CoA + NAD+  (cytosol)
   Genes: Aliivibrio_sp._A17_bc61__testmultiplegenomes.RAST.CDS.558
Subsystem: Butanoate metabolism

1. 4-Nitrophenyl phosphate phosphohydrolase
   4-nitrophenyl phosphate(2-) + H2O → H+ + phosphate + 4-Hydroxynitrobenzene, p-Nitrophenol  (cytosol)
   Genes: Aliivibrio_sp._A17_bc61__testmultiplegenomes.RAST.CDS.1145
Subsystem: Aminobenzoate degradation

1. epsilon-Caprolactone lactonohydrolase
   H2O + hexano-6-lactone ⇌ 6-Hydroxyhexanoate + H+  (cytosol)
   Genes: Aliivibrio_sp._A17_bc61__testmultiplegenomes.RAST.CDS.2787
Subsystem: Caprolactam degradation

1. formaldehyde dehydrogenase, EC 1.1.1, 1.1.1.284
   hydroxymethylglutathione + NAD+ ⇌ S-formylglutathionate(1-) + H+ + NADH  (cytosol)
   Genes: Aliivibrio_sp._A17_bc61__testmultiplegenomes.RAST.CDS.272 or Aliivibrio_sp._A17_bc61__testmultiplegenomes.RAST.CDS.276
2. S-(hydroxymethyl)glutathione:NADP+ oxidoreductase
   S-(hydroxymethyl)glutathione(1-) + NADP+ ⇌ S-formylglutathionate(1-) + H+ + NADPH  (cytosol)
   Genes: Aliivibrio_sp._A17_bc61__testmultiplegenomes.RAST.CDS.276 or Aliivibrio_sp._A17_bc61__testmultiplegenomes.RAST.CDS.272
Subsystem: Methane metabolism

1. Glucose-1-Phosphate Thymidylyltransferase, EC 2.7.7.24
   dTTP + D-Glucose 1-phosphate + H+ → dTDP-glucose(2-) + Diphosphate  (cytosol)
   Genes: Aliivibrio_sp._A17_bc61__testmultiplegenomes.RAST.CDS.2490
2. DTDPglucose 4, 6-Dehydratase, EC 4.2.1.46
   dTDP-glucose(2-) → dTDP-4-dehydro-6-deoxy-alpha-D-glucose(2-) + H2O  (cytosol)
   Genes: Aliivibrio_sp._A17_bc61__testmultiplegenomes.RAST.CDS.2511 or Aliivibrio_sp._A17_bc61__testmultiplegenomes.RAST.CDS.2489
Subsystem: Nucleotide sugar metabolism

1. Carboxylic Acid Dissociation
   CO2 + H2O ⇌ H+ + Bicarbonate  (cytosol)
   Genes: Aliivibrio_sp._A17_bc61__testmultiplegenomes.RAST.CDS.1928 or Aliivibrio_sp._A17_bc61__testmultiplegenomes.RAST.CDS.1408
Subsystem: Miscellaneous

1. isochorismatase, EC 3.3.2.1
   H2O + Isochorismate → 2,3-Dihydro-2,3-dihydroxybenzoate + Pyruvate  (cytosol)
   Genes: Aliivibrio_sp._A17_bc61__testmultiplegenomes.RAST.CDS.3487 or Aliivibrio_sp._A17_bc61__testmultiplegenomes.RAST.CDS.2918
Subsystem: Biosynthesis of siderophore group nonribosomal peptides

1. Isopentenyl-Diphosphate D-Isomerase, EC 5.3.3.2
   Isopentenyl diphosphate ⇌ Dimethylallyl diphosphate  (cytosol)
   Genes: Aliivibrio_sp._A17_bc61__testmultiplegenomes.RAST.CDS.10 or Aliivibrio_sp._A17_bc61__testmultiplegenomes.RAST.CDS.3507
Subsystem: Squalene and cholesterol synthesis

1. Protein-N(pai)-phosphohistidine:sugar N(pai)-phosphotransferase
   H+ + Protein N-pros-phosphohistidine + L-Sorbose ⇌ Protein histidine + L-Sorbose 1-phosphate  (cytosol)
   Genes: Aliivibrio_sp._A17_bc61__testmultiplegenomes.RAST.CDS.3297
2. Protein-N(pai)-phosphohistidine:sugar N(pai)-phosphotransferase
   galactitol + Protein N-pros-phosphohistidine → Galactitol 1-phosphate + Protein histidine  (cytosol)
   Genes: (Aliivibrio_sp._A17_bc61__testmultiplegenomes.RAST.CDS.4074 or Aliivibrio_sp._A17_bc61__testmultiplegenomes.RAST.CDS.3294) or (Aliivibrio_sp._A17_bc61__testmultiplegenomes.RAST.CDS.4072 or Aliivibrio_sp._A17_bc61__testmultiplegenomes.RAST.CDS.3175)
Subsystem: Histone phosphorylation

1. NADPH protein-disulfide oxidoreductase
   NADP+ + Protein dithiol ⇌ H+ + NADPH + Protein disulfide  (cytosol)
   Genes: Aliivibrio_sp._A17_bc61__testmultiplegenomes.RAST.CDS.2112
2. Peptide-methionine thioredoxin-disulfide S-oxidoreductase
   H2O + Peptide-L-methionine + Oxidized thioredoxin ⇌ Peptide-L-methionine (R)-S-oxide + Reduced thioredoxin  (cytosol)
   Genes: Aliivibrio_sp._A17_bc61__testmultiplegenomes.RAST.CDS.586 or Aliivibrio_sp._A17_bc61__testmultiplegenomes.RAST.CDS.2817
Subsystem: Others

1. RE1944, EC 2.7.7.63, 6.3.1.20
   ATP + Lipoate ⇌ lipoyl-AMP(1-) + Diphosphate  (cytosol)
   Genes: Aliivibrio_sp._A17_bc61__testmultiplegenomes.RAST.CDS.1366
Subsystem: Lipoate metabolism

1. Selenomethionine Adenosyltransferase, EC 2.5.1.6
   ATP + H2O + selenomethionine → phosphate + Diphosphate + Se-Adenosylselenomethionine  (cytosol)
   Genes: Aliivibrio_sp._A17_bc61__testmultiplegenomes.RAST.CDS.46
Subsystem: Selenoamino acid metabolism